Gut microbiome atlas model msp_0720: Fructose and mannose metabolism
Organism: [Clostridium] sp. CAG:1024 (metagenomic species pangenome msp_0720)
5 reactions.
The model file names no subsystems; reactions are grouped by the subsystem or pathway that their identifiers have in BiGG, VMH, KEGG or MetaCyc, so a group may be only a fragment of its pathway.

1. GTP:alpha-D-mannose-1-phosphate guanylyltransferase (rxn00641), EC 2.7.7.13
   GTP + D-Mannose1-phosphate <-> PPi + GDP-mannose  (cytosol)

2. L-Fuculose-1-phosphate lactaldehyde-lyase (rxn01620), EC 4.1.2.17
   L-Fuculose1-phosphate <-> Glycerone-phosphate + L-Lactaldehyde  (cytosol)

3. Protein-N(pai)-phosphohistidine:sugar N(pai)-phosphotransferase (rxn06224), EC 2.7.1.69
   H+ + D-Mannitol + Protein N-pros-phosphohistidine -> D-mannitol-1-phosphate + Protein histidine  (cytosol)

4. Protein-N(pai)-phosphohistidine:sugar N(pai)-phosphotransferase (rxn06348), EC 2.7.1.69
   H+ + D-Fructose + Protein N-pros-phosphohistidine -> D-fructose-1-phosphate + Protein histidine  (cytosol)

5. D-Fructose 1-phosphate D-glyceraldehyde-3-phosphate-lyase (rxn01870), EC 4.1.2.13
   D-fructose-1-phosphate -> Glycerone-phosphate + D-Glyceraldehyde  (cytosol)